One subsystem of AGORA2 Enterococcus faecium E1904, a genome-scale metabolic model of Enterococcus faecium E1904, version 2.01: 5 reactions and 5 genes.

1. glutamate racemase, EC 5.1.1.3
   D-Glutamate ⇌ L-glutamate  (cytosol)
   Genes: 1138915.3.275.peg

2. L-Alanine Transaminase, EC 2.6.1.2
   2-Oxoglutarate + L-alanine ⇌ L-glutamate + Pyruvate  (cytosol)
   Genes: 1138915.3.389.peg

3. Glutamine Synthetase, EC 6.3.1.2
   ATP + L-glutamate + Ammonium → ADP + L-glutamine + H+ + phosphate  (cytosol)
   Genes: 1138915.3.2341_18.peg

4. glutaminase, EC 1.4.1.13, 1.4.7.1, 3.5.1.2, 3.5.1.38, 4.3.3.6, 6.3.4.2, 6.3.5.2, 6.3.5.4, 6.3.5.5
   L-glutamine + H2O → L-glutamate + Ammonium  (cytosol)
   Genes: 1138915.3.80.peg

5. glutamate dehydrogenase (NADP), EC 1.4.1.4
   L-glutamate + H2O + NADP+ ⇌ 2-Oxoglutarate + H+ + NADPH + Ammonium  (cytosol)
   Genes: 1138915.3.1127_8.peg

Genes: 1138915.3.389.peg, 1138915.3.2341_18.peg, 1138915.3.1127_8.peg, 1138915.3.80.peg, 1138915.3.275.peg

Subsystem: Glutamate metabolism